A KEGG organism pathway
Organism: Streptomyces sp. 11-1-2 (Prokaryotes > Bacteria > Actinomycetota > Streptomyces)
Projected from a reference pathway through KEGG orthologs, so not all of it need apply to this organism.
Only part of this genome's gene assignments is listed here.

## Reactions
- Glycine => Iminoglycine. Glycine + Oxygen <=> Iminoglycine + Hydrogen peroxide (R07463, EC 1.4.3.19). Catalysed by glycine oxidase: thiO (CGL27_14370).
- Thiamin diphosphate => Thiamin triphosphate. Thiamin diphosphate + ADP <=> Thiamin triphosphate + AMP (R11319, EC 2.7.4.3). Catalysed by adenylate kinase: CGL27_10915.

This pathway is Thiamine metabolism - Streptomyces sp. 11-1-2.
KEGG pathway strq00730
Class: Metabolism > Metabolism of cofactors and vitamins
